ubiquinol-8 biosynthesis (prokaryotic) in an organism or community that the file does not name
Subsystem of SGB_006 (petemeng/metagenomics-best-practices), a genome-scale metabolic model of an organism or community that the file does not name. It holds 15 reactions and 6 genes.

1. rxn03391, EC 2.1.1.201
   S-Adenosyl-L-methionine + 2-Hexaprenyl-6-methoxy-1,4-benzoquinone -> H+ + S-Adenosyl-homocysteine + 2-Hexaprenyl-3-methyl-6-methoxy-1,4-benzoquinone  (cytosol)
   Genes: SGB_006__k141_14946_12
   KEGG R04983; MetaNetX MNXR109269

2. S-adenosyl-L-methionine:3-(all-trans-octaprenyl)benzene-1,2-diol 2-O-methyltransferase, EC 2.1.1.222
   S-Adenosyl-L-methionine + 2-Octaprenyl-6-hydroxyphenol <-> H+ + S-Adenosyl-homocysteine + 2-Octaprenyl-6-methoxyphenol  (cytosol)
   Genes: SGB_006__k141_24782_1
   KEGG R04988; MetaNetX MNXR102170

3. S-adenosyl-L-methionine:2-nonaprenyl-3-methyl-5-hydroxy-6-methoxy-1,4-benzoquinone 3-O-methyltransferase, EC 2.1.1.64
   S-Adenosyl-L-methionine + 3-Demethylubiquinone-9 <-> S-Adenosyl-homocysteine + Ubiquinone-9  (cytosol)
   Genes: SGB_006__k141_24782_1
   KEGG R07235; MetaNetX MNXR110921

4. 5-demethylubiquinone-8 methyltransferase, EC 2.1.1.64
   S-Adenosyl-L-methionine + 2-Octaprenyl-3-methyl-5-hydroxy-6-methoxy-1,4-benzoquinol <-> H+ + S-Adenosyl-homocysteine + Ubiquinol-8  (cytosol)
   Genes: SGB_006__k141_24782_1
   MetaNetX MNXR97527

5. 3-demethylubiquinone-9 3-o-methyltransferase, EC 2.1.1.64
   S-Adenosyl-L-methionine + 2-Octaprenyl-3-methyl-5-hydroxy-6-methoxy-1,4-benzoquinone <-> H+ + S-Adenosyl-homocysteine + Ubiquinone-8  (cytosol)
   Genes: SGB_006__k141_24782_1
   KEGG R05614; MetaNetX MNXR109714

6. S-adenosyl-L-methionine:3-polyprenylcatechol 1-O-methyltransferase, EC 2.1.1.222
   S-Adenosyl-L-methionine + 3-Polyprenylcatechol <-> H+ + S-Adenosyl-homocysteine + 2-Polyprenyl-6-methoxyphenol  (cytosol)
   Genes: SGB_006__k141_24782_1

7. R08781, EC 2.1.1.64
   S-Adenosyl-L-methionine + 2-Polyprenyl-3-methyl-5-hydroxy-6-methoxy-1,4-benzoquinone <-> H+ + S-Adenosyl-homocysteine + Q  (cytosol)
   Genes: SGB_006__k141_24782_1

8. rxn03397_c0, EC 2.1.1.201
   S-Adenosyl-L-methionine + 2-Octaprenyl-6-methoxy-1,4-benzoquinone -> H+ + S-Adenosyl-homocysteine + 2-Octaprenyl-3-methyl-6-methoxy-1,4-benzoquinone  (cytosol)
   Genes: SGB_006__k141_14946_12
   KEGG R04990; MetaNetX MNXR105158

9. all-trans-octaprenyl-diphosphate:4-hydroxybenzoate 3-octaprenyltransferase, EC 2.5.1.39
   4-Hydroxybenzoate + Farnesylfarnesylgeraniol -> PPi + H+ + 3-Octaprenyl-4-hydroxybenzoate  (cytosol)
   Genes: SGB_006__k141_3782_4
   KEGG R05615; MetaNetX MNXR100566

10. 3-octaprenyl-4-hydroxybenzoate carboxy-lyase, EC 4.1.1.98
   H+ + 3-Octaprenyl-4-hydroxybenzoate -> CO2 + 2-Octaprenylphenol  (cytosol)
   Genes: SGB_006__k141_14860_2
   KEGG R04986; MetaNetX MNXR102201

11. rxn03394, EC 1.14.13.240
   H+ + O2 + NADPH + 2-Octaprenylphenol -> H2O + NADP + 2-Octaprenyl-6-hydroxyphenol  (cytosol)
   Genes: SGB_006__k141_41759_8 or SGB_006__k141_51454_1
   KEGG R04987; MetaNetX MNXR109272

12. rxn03894, EC 2.5.1.39
   4-Hydroxybenzoate + all-trans-Hexaprenyl diphosphate -> PPi + H+ + 3-Hexaprenyl-4-hydroxybenzoate  (cytosol)
   Genes: SGB_006__k141_3782_4
   KEGG R05616; MetaNetX MNXR100569

13. solanesyl-diphosphate:4-hydroxybenzoate nonaprenyltransferase, EC 2.5.1.39
   4-Hydroxybenzoate + Solanesyl diphosphate -> PPi + H+ + Nonaprenyl-4-hydroxybenzoate  (cytosol)
   Genes: SGB_006__k141_3782_4
   KEGG R07273; MetaNetX MNXR110956

14. 2-Octaprenyl-6-methoxy-benzoquinol methylase, EC 2.1.1.201
   S-Adenosyl-L-methionine + 2-Octaprenyl-6-methoxy-1,4-benzoquinol -> H+ + S-Adenosyl-homocysteine + 2-Octaprenyl3-methyl-6-methoxy- 1,4-benzoquinol  (cytosol)
   Genes: SGB_006__k141_14946_12

15. R08774, EC 2.1.1.201
   S-Adenosyl-L-methionine + 2-Polyprenyl-6-methoxy-1,4-benzoquinone -> H+ + S-Adenosyl-homocysteine + 2-Polyprenyl-3-methyl-6-methoxy-1,4-benzoquinone  (cytosol)
   Genes: SGB_006__k141_14946_12

Genes: SGB_006__k141_14946_12, SGB_006__k141_14860_2, SGB_006__k141_41759_8, SGB_006__k141_51454_1, SGB_006__k141_24782_1, SGB_006__k141_3782_4